Vitamin E metabolism in Homo sapiens
Subsystem of blankName (saracardoso/Metabolic_Models), a genome-scale metabolic model of Homo sapiens. It holds 45 reactions and 55 genes.

reaction | equation | compartment | EC | gene rule | PMID
MAR06426 | alpha-tocotrienol + H+ + NADPH + O2 → 13-hydroxy-alpha-tocotrienol + H2O + NADP+ | cytosol | 1.14.13.30 | CYP4F11 or CYP4F22 or CYP4F2 or CYP4F8 or CYP4F3 | 11997390, 10191290, 12368403, 11997390, 10191290, 12368403
MAR06428 | 13-hydroxy-alpha-tocotrienol + H+ + 2 NADPH + 2 O2 → 13-carboxy-alpha-tocotrienol + 3 H2O + 2 NADP+ | cytosol | 1.14.13.30 | CYP4F11 or CYP4F22 or CYP4F2 or CYP4F8 or CYP4F3 | 10191290, 11997390, 12368403, 11997390, 12368403, 10191290
MAR06427 | alpha-tocotrienol + H+ + NADPH + O2 → 13-hydroxy-alpha-tocotrienol + H2O + NADP+ | endoplasmic reticulum | 1.14.13.30 | CYP4F11 or CYP4F22 or CYP4F2 or CYP4F8 or CYP4F3 | 11997390, 10191290, 12368403, 11997390, 10191290, 12368403 Closed in the default model.
MAR06429 | 13-hydroxy-alpha-tocotrienol + H+ + 2 NADPH + 2 O2 → 13-carboxy-alpha-tocotrienol + 3 H2O + 2 NADP+ | endoplasmic reticulum | 1.14.13.30 | CYP4F11 or CYP4F22 or CYP4F2 or CYP4F8 or CYP4F3 | 10191290, 11997390, 12368403, 11997390, 12368403, 10191290 Closed in the default model.
MAR06432 | 13-carboxy-alpha-tocotrienol + ATP + CoA + 2 H2O + NAD+ → 11-carboxy-alpha-tocotrienol + AMP + 2 H+ + NADH + PPi + propanoyl-CoA | mitochondria | 1.1.1.35, 1.3.3.6, 2.3.1.154, 2.3.1.16, 3.1.2.2, 4.2.1.17, 5.1.99.4, 6.2.1.- | ACAA1 or HSD17B10 or HADHA or ACOX3 or ACOT7 or ACOT8 or ACOT2 or ECHS1 or SLC27A1 or HSD17B4 or BAAT or HADHB or HADH or SLC27A2 or SLC27A3 or AASDH or ACOX1 or ACSF2 or SLC27A4 or ACAA2 or ACSF3 or ACOT4 or ACOT1 or AMACR | -
MAR06433 | 11-carboxy-alpha-tocotrienol + ATP + CoA + 2 H2O + NAD+ + O2 → 9-carboxy-alpha-tocotrienol + acetyl-CoA + AMP + 2 H+ + H2O2 + NADH + PPi | mitochondria | 1.1.1.35, 1.3.1.34, 1.3.3.6, 2.3.1.16, 3.1.2.2, 3.1.2.27, 4.2.1.17, 5.1.99.4, 5.3.3.8, 6.2.1.- | ACAA1 or HSD17B10 or HADHA or ACOX3 or ACOT7 or ACOT8 or DECR1 or ACOT2 or ECHS1 or SLC27A1 or HSD17B4 or BAAT or HADHB or HADH or SLC27A2 or SLC27A3 or AASDH or ACOX1 or ACSF2 or SLC27A4 or ACAA2 or ECI1 or ACSF3 or ACOT4 or ACOT1 or ECI2 or AMACR or DECR2 | -
MAR06434 | 9-carboxy-alpha-tocotrienol + ATP + CoA + 2 H2O + NAD+ → 7-carboxy-alpha-tocotrienol + AMP + 2 H+ + NADH + PPi + propanoyl-CoA | mitochondria | - | - | -
MAR06435 | 7-carboxy-alpha-tocotrienol + ATP + CoA + 2 H2O + O2 → 5-carboxy-alpha-chromanol + acetyl-CoA + AMP + H+ + H2O2 + PPi | mitochondria | 1.1.1.35, 1.3.1.34, 1.3.3.6, 2.3.1.16, 3.1.2.2, 3.1.2.27, 4.2.1.17, 5.1.99.4, 5.3.3.8, 6.2.1.- | ACAA1 or HSD17B10 or HADHA or ACOX3 or ACOT7 or ACOT8 or DECR1 or ACOT2 or ECHS1 or SLC27A1 or HSD17B4 or BAAT or HADHB or HADH or SLC27A2 or SLC27A3 or AASDH or ACOX1 or ACSF2 or SLC27A4 or ACAA2 or ECI1 or ACSF3 or ACOT4 or ACOT1 or ECI2 or AMACR or DECR2 | -
MAR06436 | 5-carboxy-alpha-chromanol + ATP + CoA + 2 H2O + NAD+ + O2 → 3-carboxy-alpha-chromanol + AMP + 2 H+ + H2O2 + NADH + PPi + propanoyl-CoA | mitochondria | 1.1.1.35, 1.3.3.6, 2.3.1.154, 2.3.1.16, 3.1.2.2, 4.2.1.17, 5.1.99.4, 6.2.1.- | ACAA1 or HSD17B10 or HADHA or ACOX3 or ACOT7 or ACOT8 or ACOT2 or ECHS1 or SLC27A1 or HSD17B4 or BAAT or HADHB or HADH or SLC27A2 or SLC27A3 or AASDH or ACOX1 or ACSF2 or SLC27A4 or ACAA2 or ACSF3 or ACOT4 or ACOT1 or AMACR | -
MAR06441 | gamma-tocotrienol + H+ + NADPH + O2 → 13-hydroxy-gamma-tocotrienol + H2O + NADP+ | cytosol | 1.14.13.30 | CYP4F11 or CYP4F22 or CYP4F2 or CYP4F8 or CYP4F3 | 11997390, 10191290, 12368403, 11997390, 10191290, 12368403
MAR06443 | 13-hydroxy-gamma-tocotrienol + H+ + 2 NADPH + 2 O2 → 13-carboxy-gamma-tocotrienol + 3 H2O + 2 NADP+ | cytosol | 1.14.13.30 | CYP4F11 or CYP4F22 or CYP4F2 or CYP4F8 or CYP4F3 | 11997390, 10191290, 12368403, 11997390, 10191290, 12368403
MAR06442 | gamma-tocotrienol + H+ + NADPH + O2 → 13-hydroxy-gamma-tocotrienol + H2O + NADP+ | endoplasmic reticulum | 1.14.13.30 | CYP4F11 or CYP4F22 or CYP4F2 or CYP4F8 or CYP4F3 | 11997390, 10191290, 12368403, 11997390, 10191290, 12368403 Closed in the default model.
MAR06444 | 13-hydroxy-gamma-tocotrienol + H+ + 2 NADPH + 2 O2 → 13-carboxy-gamma-tocotrienol + 3 H2O + 2 NADP+ | endoplasmic reticulum | 1.14.13.30 | CYP4F11 or CYP4F22 or CYP4F2 or CYP4F8 or CYP4F3 | 11997390, 10191290, 12368403, 11997390, 10191290, 12368403 Closed in the default model.
MAR06447 | 13-carboxy-gamma-tocotrienol + ATP + CoA + 2 H2O + NAD+ → 11-carboxy-gamma-tocotrienol + AMP + 2 H+ + NADH + PPi + propanoyl-CoA | mitochondria | - | - | -
MAR06448 | 11-carboxy-gamma-tocotrienol + ATP + CoA + 2 H2O + NAD+ + O2 → 9-carboxy-gamma-tocotrienol + acetyl-CoA + AMP + 2 H+ + H2O2 + NADH + PPi | mitochondria | 1.1.1.35, 1.3.1.34, 1.3.3.6, 2.3.1.16, 3.1.2.2, 3.1.2.27, 4.2.1.17, 5.1.99.4, 5.3.3.8, 6.2.1.- | ACAA1 or HSD17B10 or HADHA or ACOX3 or ACOT7 or ACOT8 or DECR1 or ACOT2 or ECHS1 or SLC27A1 or HSD17B4 or BAAT or HADHB or HADH or SLC27A2 or SLC27A3 or AASDH or ACOX1 or ACSF2 or SLC27A4 or ACAA2 or ECI1 or ACSF3 or ACOT4 or ACOT1 or ECI2 or AMACR or DECR2 | -
MAR06450 | 9-carboxy-gamma-tocotrienol + ATP + CoA + 2 H2O + NAD+ → 7-carboxy-gamma-tocotrienol + AMP + 2 H+ + NADH + PPi + propanoyl-CoA | mitochondria | 1.1.1.35, 1.3.3.6, 2.3.1.154, 2.3.1.16, 3.1.2.2, 4.2.1.17, 5.1.99.4, 6.2.1.- | ACAA1 or HSD17B10 or HADHA or ACOX3 or ACOT7 or ACOT8 or ACOT2 or ECHS1 or SLC27A1 or HSD17B4 or BAAT or HADHB or HADH or SLC27A2 or SLC27A3 or AASDH or ACOX1 or ACSF2 or SLC27A4 or ACAA2 or ACSF3 or ACOT4 or ACOT1 or AMACR | -
MAR06451 | 7-carboxy-gamma-tocotrienol + ATP + CoA + 2 H2O + O2 → 5-carboxy-gamma-chromanol + acetyl-CoA + AMP + H+ + H2O2 + PPi | mitochondria | 1.1.1.35, 1.3.1.34, 1.3.3.6, 2.3.1.16, 3.1.2.2, 3.1.2.27, 4.2.1.17, 5.1.99.4, 5.3.3.8, 6.2.1.- | ACAA1 or HSD17B10 or HADHA or ACOX3 or ACOT7 or ACOT8 or DECR1 or ACOT2 or ECHS1 or SLC27A1 or HSD17B4 or BAAT or HADHB or HADH or SLC27A2 or SLC27A3 or AASDH or ACOX1 or ACSF2 or SLC27A4 or ACAA2 or ECI1 or ACSF3 or ACOT4 or ACOT1 or ECI2 or AMACR or DECR2 | -
MAR06453 | 5-carboxy-gamma-chromanol + ATP + CoA + 2 H2O + NAD+ + O2 → AMP + gamma-carboxyethyl-hydroxychroman + 2 H+ + H2O2 + NADH + PPi + propanoyl-CoA | mitochondria | 1.1.1.35, 1.3.3.6, 2.3.1.154, 2.3.1.16, 3.1.2.2, 4.2.1.17, 5.1.99.4, 6.2.1.- | ACAA1 or HSD17B10 or HADHA or ACOX3 or ACOT7 or ACOT8 or ACOT2 or ECHS1 or SLC27A1 or HSD17B4 or BAAT or HADHB or HADH or SLC27A2 or SLC27A3 or AASDH or ACOX1 or ACSF2 or SLC27A4 or ACAA2 or ACSF3 or ACOT4 or ACOT1 or AMACR | -
MAR06459 | 5-nitro-gamma-tocopherol ⇌ gamma-tocopheroxyl-radical + nitrite | cytosol | - | - | 11890747, 9789014
MAR06456 | gamma-tocopheroxyl-radical + H+ ⇌ gamma-tocopherol | cytosol | - | - | 9789014
MAR06460 | 5-nitro-gamma-tocopherol + H2O ⇌ gamma-tocopherol + H+ + peroxynitrite | cytosol | - | - | 11890747
MAR06464 | gamma-tocopherol + H+ + NADPH + O2 → 13-hydroxy-gamma-tocopherol + H2O + NADP+ | cytosol | 1.14.13.30 | CYP4F11 or CYP4F22 or CYP4F2 or CYP4F8 or CYP4F3 | 11997390
MAR06466 | 13-hydroxy-gamma-tocopherol + H+ + 2 NADPH + 2 O2 → 13-carboxy-gamma-tocopherol + 3 H2O + 2 NADP+ | cytosol | 1.14.13.30 | CYP4F11 or CYP4F22 or CYP4F2 or CYP4F8 or CYP4F3 | 11997390
RE3636C | gamma-tocopheroxyl-radical + H2O → 8alpha-hydroxy-gamma-tocopherone + H+ | cytosol | 1.3.3.6 | - | 10385606, 11722951, 9789014 Closed in the default model.
MAR06457 | 8alpha-hydroxy-gamma-tocopherone → gamma-tocopheroxyl-radical + hydroxide | cytosol | - | - | 10385606, 9789014, 11722951 Closed in the default model.
MAR06465 | gamma-tocopherol + H+ + NADPH + O2 → 13-hydroxy-gamma-tocopherol + H2O + NADP+ | endoplasmic reticulum | 1.14.13.30 | CYP4F11 or CYP4F22 or CYP4F2 or CYP4F8 or CYP4F3 | 11997390 Closed in the default model.
MAR06467 | 13-hydroxy-gamma-tocopherol + H+ + 2 NADPH + 2 O2 → 13-carboxy-gamma-tocopherol + 3 H2O + 2 NADP+ | endoplasmic reticulum | 1.14.13.30 | CYP4F11 or CYP4F22 or CYP4F2 or CYP4F8 or CYP4F3 | 11997390 Closed in the default model.
MAR06470 | 13-carboxy-gamma-tocopherol + ATP + CoA + 2 H2O + NAD+ + O2 → 11-carboxy-gamma-chromanol + AMP + 2 H+ + H2O2 + NADH + PPi + propanoyl-CoA | mitochondria | - | - | -
MAR06471 | 11-carboxy-gamma-chromanol + ATP + CoA + 2 H2O + NAD+ + O2 → 9-carboxy-gamma-chromanol + acetyl-CoA + AMP + 2 H+ + H2O2 + NADH + PPi | mitochondria | 1.1.1.35, 1.3.3.6, 2.3.1.154, 2.3.1.16, 3.1.2.2, 4.2.1.17, 5.1.99.4, 6.2.1.- | ACAA1 or HSD17B10 or HADHA or ACOX3 or ACOT7 or ACOT8 or ACOT2 or ECHS1 or SLC27A1 or HSD17B4 or BAAT or HADHB or HADH or SLC27A2 or SLC27A3 or AASDH or ACOX1 or ACSF2 or SLC27A4 or ACAA2 or ACSF3 or ACOT4 or ACOT1 or AMACR | -
MAR06472 | 9-carboxy-gamma-chromanol + ATP + CoA + 2 H2O + NAD+ + O2 → 7-carboxy-gamma-chromanol + AMP + 2 H+ + H2O2 + NADH + PPi + propanoyl-CoA | mitochondria | 1.1.1.35, 1.3.3.6, 2.3.1.154, 2.3.1.16, 3.1.2.2, 4.2.1.17, 5.1.99.4, 6.2.1.- | ACAA1 or HSD17B10 or HADHA or ACOX3 or ACOT7 or ACOT8 or ACOT2 or ECHS1 or SLC27A1 or HSD17B4 or BAAT or HADHB or HADH or SLC27A2 or SLC27A3 or AASDH or ACOX1 or ACSF2 or SLC27A4 or ACAA2 or ACSF3 or ACOT4 or ACOT1 or AMACR | -
MAR06473 | 7-carboxy-gamma-chromanol + ATP + CoA + 2 H2O + NAD+ + O2 → 5-carboxy-gamma-chromanol + acetyl-CoA + AMP + 2 H+ + H2O2 + NADH + PPi | mitochondria | 1.1.1.35, 1.3.3.6, 2.3.1.154, 2.3.1.16, 3.1.2.2, 4.2.1.17, 5.1.99.4, 6.2.1.- | ACAA1 or HSD17B10 or HADHA or ACOX3 or ACOT7 or ACOT8 or ACOT2 or ECHS1 or SLC27A1 or HSD17B4 or BAAT or HADHB or HADH or SLC27A2 or SLC27A3 or AASDH or ACOX1 or ACSF2 or SLC27A4 or ACAA2 or ACSF3 or ACOT4 or ACOT1 or AMACR | -
MAR06476 | alpha-tocopherol + H+ + NADPH + O2 → 13-hydroxy-alpha-tocopherol + H2O + NADP+ | cytosol | 1.14.13.30 | CYP4F11 or CYP4F22 or CYP4F2 or CYP4F8 or CYP4F3 | 11997390
MAR06478 | 13-hydroxy-alpha-tocopherol + H+ + 2 NADPH + 2 O2 → 13-carboxy-alpha-tocopherol + 3 H2O + 2 NADP+ | cytosol | 1.14.13.30 | CYP4F11 or CYP4F22 or CYP4F2 or CYP4F8 or CYP4F3 | 11997390
MAR06500 | alpha-tocopheryl hydroquinone [cytosol] + ubiquinone [mitochondria] → alpha-tocopheryl quinone [cytosol] + ubiquinol [mitochondria] | several | - | - | 9223282, 9223282 Closed in the default model.
MAR06477 | alpha-tocopherol + H+ + NADPH + O2 → 13-hydroxy-alpha-tocopherol + H2O + NADP+ | endoplasmic reticulum | 1.14.13.30 | CYP4F11 or CYP4F22 or CYP4F2 or CYP4F8 or CYP4F3 | 11997390 Closed in the default model.
MAR06479 | 13-hydroxy-alpha-tocopherol + H+ + 2 NADPH + 2 O2 → 13-carboxy-alpha-tocopherol + 3 H2O + 2 NADP+ | endoplasmic reticulum | 1.14.13.30 | CYP4F11 or CYP4F22 or CYP4F2 or CYP4F8 or CYP4F3 | 11997390 Closed in the default model.
MAR06482 | 13-carboxy-alpha-tocopherol + ATP + CoA + 2 H2O + NAD+ + O2 → 11-carboxy-alpha-chromanol + AMP + 2 H+ + H2O2 + NADH + PPi + propanoyl-CoA | mitochondria | - | - | -
MAR06484 | 11-carboxy-alpha-chromanol + ATP + CoA + 2 H2O + NAD+ + O2 → 9-carboxy-alpha-chromanol + acetyl-CoA + AMP + 2 H+ + H2O2 + NADH + PPi | mitochondria | 1.1.1.35, 1.3.3.6, 2.3.1.154, 2.3.1.16, 3.1.2.2, 4.2.1.17, 5.1.99.4, 6.2.1.- | ACAA1 or HSD17B10 or HADHA or ACOX3 or ACOT7 or ACOT8 or ACOT2 or ECHS1 or SLC27A1 or HSD17B4 or BAAT or HADHB or HADH or SLC27A2 or SLC27A3 or AASDH or ACOX1 or ACSF2 or SLC27A4 or ACAA2 or ACSF3 or ACOT4 or ACOT1 or AMACR | -
MAR06486 | 9-carboxy-alpha-chromanol + ATP + CoA + 2 H2O + NAD+ + O2 → 7-carboxy-alpha-chromanol + AMP + 2 H+ + H2O2 + NADH + PPi + propanoyl-CoA | mitochondria | 1.1.1.35, 1.3.3.6, 2.3.1.154, 2.3.1.16, 3.1.2.2, 4.2.1.17, 5.1.99.4, 6.2.1.- | ACAA1 or HSD17B10 or HADHA or ACOX3 or ACOT7 or ACOT8 or ACOT2 or ECHS1 or SLC27A1 or HSD17B4 or BAAT or HADHB or HADH or SLC27A2 or SLC27A3 or AASDH or ACOX1 or ACSF2 or SLC27A4 or ACAA2 or ACSF3 or ACOT4 or ACOT1 or AMACR | -
MAR06488 | 7-carboxy-alpha-chromanol + ATP + CoA + 2 H2O + NAD+ + O2 → 5-carboxy-alpha-chromanol + acetyl-CoA + AMP + 2 H+ + H2O2 + NADH + PPi | mitochondria | - | - | -
RE2327C | alpha-tocopheryl hydroquinone + ubiquinone → alpha-tocopheryl quinone + ubiquinol | cytosol | 1.14.99.10 | - | 9223282 Closed in the default model.
MAR06490 | gamma-carboxyethyl-hydroxychroman + UDP-glucuronate → gamma-CEHC-glucuronide + UDP | cytosol | 2.4.1.17 | UGT2B10 or UGT2A3 or UGT2B28 or UGT3A1 or UGT2B4 or UGT1A6 or UGT3A2 or UGT2B7 or UGT2A1 or UGT2B15 or UGT2B17 or UGT2B11 or UGT1A5 or UGT1A9 or UGT1A1 or UGT1A8 or UGT1A10 or UGT1A3 or UGT1A7 or UGT1A4 | 10191290 Closed in the default model.
MAR06492 | gamma-CEHC-glucuronide + H2O ⇌ gamma-carboxyethyl-hydroxychroman + glucuronate + H+ | cytosol | 3.2.1.31 | KL or GUSB | 10191290, 10191290
MAR06495 | 3-carboxy-alpha-chromanol + UDP-glucuronate → alpha-CEHC-glucuronide + UDP | cytosol | 2.4.1.17 | UGT2B10 or UGT2A3 or UGT2B28 or UGT3A1 or UGT2B4 or UGT1A6 or UGT3A2 or UGT2B7 or UGT2A1 or UGT2B15 or UGT2B17 or UGT2B11 or UGT1A5 or UGT1A9 or UGT1A1 or UGT1A8 or UGT1A10 or UGT1A3 or UGT1A7 or UGT1A4 | 10191290 Closed in the default model.
MAR06496 | alpha-CEHC-glucuronide + H2O → 3-carboxy-alpha-chromanol + glucuronate + H+ | cytosol | 3.2.1.31 | KL or GUSB | 10191290, 11818531, 11087858, 10690708 Closed in the default model.

Genes: CYP4F11, CYP4F22, CYP4F2, CYP4F8, CYP4F3, ACAA1, HSD17B10, HADHA, ACOX3, ACOT7, ACOT8, ACOT2, ECHS1, SLC27A1, HSD17B4, BAAT, HADHB, HADH, SLC27A2, SLC27A3, AASDH, ACOX1, ACSF2, SLC27A4, ACAA2, ACSF3, ACOT4, ACOT1, AMACR, DECR1, ECI1, ECI2, DECR2, UGT2B10, UGT2A3, UGT2B28, UGT3A1, UGT2B4, UGT1A6, UGT3A2, UGT2B7, UGT2A1, UGT2B15, UGT2B17, UGT2B11, UGT1A5, UGT1A9, UGT1A1, UGT1A8, UGT1A10, UGT1A3, UGT1A7, UGT1A4, KL, GUSB